A KEGG organism pathway
Organism: Stutzerimonas stutzeri DSM 4166 (Prokaryotes > Bacteria > other Gammaproteobacteria > Stutzerimonas)
The steps and any description are KEGG's general ones. This genome's genes are matched to them by orthology.

## Reaction sequence 1
(1) D-Glucose 1-phosphate => dTDP-glucose. dTTP + D-Glucose 1-phosphate <=> Diphosphate + dTDP-glucose (R02328, EC 2.7.7.24). Catalysed by glucose-1-phosphate thymidylyltransferase: rfbA (PSTAA_3921), PSTAA_0090.
(2) dTDP-glucose => dTDP-4-oxo-6-deoxy-D-glucose. dTDP-glucose <=> dTDP-4-oxo-6-deoxy-D-glucose + H2O (R06513, EC 4.2.1.46). Catalysed by dTDP-glucose 4,6-dehydratase: rmlB (PSTAA_3923), rfbB-2 (PSTAA_0091).
(3) dTDP-4-oxo-6-deoxy-D-glucose <=> dTDP-4-dehydro-beta-L-rhamnose (R06514, EC 5.1.3.13). Catalysed by dTDP-4-dehydrorhamnose 3,5-epimerase: rmlC (PSTAA_3920), PSTAA_0089.
(4) dTDP-4-dehydro-beta-L-rhamnose => dTDP-L-rhamnose. dTDP-L-rhamnose + NADP+ <=> dTDP-4-dehydro-beta-L-rhamnose + NADPH + H+ (R02777, EC 1.1.1.133). Catalysed by dTDP-4-dehydrorhamnose reductase: rfbD (PSTAA_3922), PSTAA_0088, PSTAA_3449, PSTAA_0754.

## Further reactions
  UDP-N-acetyl-alpha-D-glucosamine => UDP-2-acetamido-4-dehydro-2,6-dideoxyglucose. UDP-N-acetyl-alpha-D-glucosamine <=> UDP-2-acetamido-4-dehydro-2,6-dideoxyglucose + H2O (R10266, EC 4.2.1.135). Catalysed by UDP-N-acetylglucosamine 4,6-dehydratase: wbpM (PSTAA_3899).
  CDP-4-dehydro-6-deoxy-D-glucose => CDP-4-dehydro-3,6-dideoxy-D-glucose. CDP-4-dehydro-3,6-dideoxy-D-glucose + NAD+ + H2O <=> CDP-4-dehydro-6-deoxy-D-glucose + NADH + H+ (R03391, EC 1.17.1.1). Catalysed by CDP-4-dehydro-6-deoxyglucose reductase, E3: PSTAA_0600.
  CDP-4-dehydro-6-deoxy-D-glucose => CDP-4-dehydro-3,6-dideoxy-D-glucose. CDP-4-dehydro-3,6-dideoxy-D-glucose + NADP+ + H2O <=> CDP-4-dehydro-6-deoxy-D-glucose + NADPH + H+ (R03392, EC 1.17.1.1). Catalysed by CDP-4-dehydro-6-deoxyglucose reductase, E3: PSTAA_0600.
  D-Mannose 1-phosphate <=> GDP-mannose. GTP + D-Mannose 1-phosphate <=> Diphosphate + GDP-mannose (R00885, EC 2.7.7.13). Catalysed by mannose-1-phosphate guanylyltransferase / mannose-6-phosphate isomerase: algA (PSTAA_1128).
  D-Glucose 1-phosphate <=> UDP-glucose. UTP + D-Glucose 1-phosphate <=> Diphosphate + UDP-glucose (R00289, EC 2.7.7.9). Catalysed by UTP--glucose-1-phosphate uridylyltransferase: galU (PSTAA_2143).
  N-Acetyl-alpha-D-glucosamine 1-phosphate => UDP-N-acetyl-alpha-D-glucosamine. UTP + N-Acetyl-alpha-D-glucosamine 1-phosphate <=> Diphosphate + UDP-N-acetyl-alpha-D-glucosamine (R00416, EC 2.7.7.23). Catalysed by bifunctional UDP-N-acetylglucosamine pyrophosphorylase / glucosamine-1-phosphate N-acetyltransferase: glmU (PSTAA_4345).

## Other genes on the map
  galE (PSTAA_3057): UDP-glucose 4-epimerase [K01784; EC 5.1.3.2]
  PSTAA_0755: epimerase [K01784; EC 5.1.3.2]
  glf (PSTAA_3055): UDP-galactopyranose mutase [K01854; EC 5.4.99.9]

Name of this pathway: O-Antigen nucleotide sugar biosynthesis - Stutzerimonas stutzeri DSM 4166
KEGG pathway psr00541
Class: Metabolism > Glycan biosynthesis and metabolism

## Modules complete in this genome
  CMP-KDO biosynthesis, ribulose-5P => CMP-KDO (M00063)
  dTDP-L-Rha biosynthesis, Glc-1P => dTDP-L-Rha (M00793)
  UDP-QuiNAc biosynthesis, UDP-GlcNAc => UDP-QuiNAc (M01009)
